# Cardiolipin Biosynthesis CL(16:1(9Z)/20:3(11Z,14Z,17Z)/18:1(9Z)/14:0) (SMP0285156)

Organism: Mus musculus
Category: Metabolite Pathway / Metabolic

## Description
Cardiolipin (CL) is an important component of the inner mitochondrial membrane where it constitutes about 20% of the total lipid composition. It is essential for the optimal function of numerous enzymes that are involved in mitochondrial energy metabolism (Wikipedia). Cardiolipin biosynthesis occurs mainly in the mitochondria, but there also exists an alternative synthesis route for CDP-diacylglycerol that takes place in the endoplasmic reticulum. This second route may supplement this pathway. All membrane-localized enzymes are coloured dark green in the image. First, dihydroxyacetone phosphate (or glycerone phosphate) from glycolysis is used by the cytosolic enzyme glycerol-3-phosphate dehydrogenase [NAD(+)] to synthesize sn-glycerol 3-phosphate. Second, the mitochondrial outer membrane enzyme glycerol-3-phosphate acyltransferase esterifies an acyl-group to the sn-1 position of sn-glycerol 3-phosphate to form 1-acyl-sn-glycerol 3-phosphate (lysophosphatidic acid or LPA). Third, the enzyme 1-acyl-sn-glycerol-3-phosphate acyltransferase converts LPA into phosphatidic acid (PA or 1,2-diacyl-sn-glycerol 3-phosphate) by esterifying an acyl-group to the sn-2 position of the glycerol backbone. PA is then transferred to the inner mitochondrial membrane to continue cardiolipin synthesis. Fourth, magnesium-dependent phosphatidate cytidylyltransferase catalyzes the conversion of PA into CDP-diacylglycerol. Fifth, CDP-diacylglycerol--glycerol-3-phosphate 3-phosphatidyltransferase synthesizes phosphatidylglycerophosphate (PGP). Sixth, phosphatidylglycerophosphatase and protein-tyrosine phosphatase dephosphorylates PGP to form phosphatidylglycerol (PG). Last, cardiolipin synthase catalyzes the synthesis of cardiolipin by transferring a phosphatidyl group from a second CDP-diacylglycerol to PG. It requires a divalent metal cation cofactor.

## Proteins
Glycerol-3-phosphate dehydrogenase [NAD(+)], cytoplasmic (Gpd1, P13707); Glycerol-3-phosphate dehydrogenase [NAD(+)], cytoplasmic (Gpd1, Q5DTS5); 1-Acyl-sn-glycerol-3-phosphate acyltransferase epsilon (Agpat5, Q9D1E8); 1-acyl-sn-glycerol-3-phosphate acyltransferase epsilon (Agpat5, Q8CGN6); Phosphatidate cytidylyltransferase 2 (Cds2, Q99L43); Phosphatidate cytidylyltransferase 2 (Cds2, Q6NSU1); CDP-diacylglycerol--glycerol-3-phosphate 3-phosphatidyltransferase, mitochondrial (Pgs1, Q8BHF7); CDP-diacylglycerol--glycerol-3-phosphate 3-phosphatidyltransferase, mitochondrial (Pgs1, Q8R4R7); Phosphatidylglycerophosphatase and protein-tyrosine phosphatase 1 (Ptpmt1, Q66GT5); Phosphatidylglycerophosphatase and protein-tyrosine phosphatase 1 (Ptpmt1, Q9D622); Glycerol-3-phosphate acyltransferase; Cardiolipin synthase

## Genes in the diagram
Gpam, Crls1

## Metabolites
CDP-DG(18:1(9Z)/14:0); Coenzyme A; Cytidine monophosphate; Cytidine triphosphate; Dihydroxyacetone phosphate; Eicosatrienoyl-CoA; Glycerol 3-phosphate; Hydrogen Ion; LysoPA(16:1(9Z)/0:0); NAD; NADH; PG(16:0/16:0); Phosphate; Pyrophosphate; Water

## Reactions among these elements
1. Dihydroxyacetone phosphate + NADH => Glycerol 3-phosphate + NAD; enzyme: Glycerol-3-phosphate dehydrogenase [NAD(+)], cytoplasmic (Gpd1)

## References
PMID 3027100, PMID 3755721, PMID 3015943, PMID 1721057, PMID 16682971, PMID 16141072